Integrated_model_2008_MOPS_acetate_lb1000_GPR_C0605_bio080 (medeirosfilho1/Integration-paeruginosa): Inositol Metabolism
Organism: Pseudomonas aeruginosa PAO1
3 reactions.
The model file names no subsystems; reactions are grouped by the subsystem or pathway that their identifiers have in BiGG, VMH, KEGG or MetaCyc, so a group may be only a fragment of its pathway.

- CoA + Malonate semialdehyde + NAD+ => Acetyl-CoA + CO2 + NADH in the cytosol. Methylmalonate-semialdehyde dehydrogenase (malonic semialdehyde) (EC 1.2.1, 1.2.1.18, 1.2.1.27), no gene assigned.
- CoA + Malonate semialdehyde + NAD+ => Acetyl-CoA + CO2 + NADH in the cytosol. Methylmalonate-semialdehyde dehydrogenase (malonic semialdehyde) (EC 1.2.1, 1.2.1.18, 1.2.1.27), no gene assigned.
- CoA + Malonate semialdehyde + NAD+ => Acetyl-CoA + CO2 + NADH in the cytosol. Methylmalonate-semialdehyde dehydrogenase (malonic semialdehyde) (EC 1.2.1, 1.2.1.18, 1.2.1.27), no gene assigned.